Riboflavin metabolism in Anaeromyxobacter dehalogenans (strain 2CP-C)
Subsystem of Path2Models BMID000000141578, a genome-scale metabolic model of Anaeromyxobacter dehalogenans (strain 2CP-C). It holds 13 reactions and 18 genes.
The model assigns no subsystems; reactions are grouped by the KEGG pathway of their KEGG reaction, so a group may be only a fragment of its pathway. Arrows are two-way because the pipeline did not curate directions.

- H(+) + ATP + flavin mononucleotide <-> diphosphate(3-) + FAD in the intracellular. ATP:FMN adenylyltransferase (EC 2.7.7.2), encoded by Adeh_0621 or MetaCyc_GI2Z_627_MONOMER.
- 3 H2O + GTP <-> 2 H(+) + diphosphate(3-) + formate + 2,5-diamino-4-hydroxy-6-(5-phosphonatoribosylamino)pyrimidine(3-) in the intracellular. GTP 7,8-8,9-dihydrolase (diphosphate-forming) (EC 3.5.4.25), encoded by Adeh_0508 or Adeh_1663 or Adeh_2740 or MetaCyc_GI2Z_1856_MONOMER or MetaCyc_GI2Z_4010_MONOMER or MetaCyc_GI2Z_511_MONOMER or MetaCyc_GI2Z_1687_MONOMER or MetaCyc_GI2Z_2780_MONOMER.
- H(+) + H2O + 2,5-diamino-4-hydroxy-6-(5-phosphonatoribosylamino)pyrimidine(3-) <-> NH4(+) + 5-amino-6-(5-phospho-D-ribosylamino)uracil in the intracellular. 2,5-Diamino-6-hydroxy-4-(5-phosphoribosylamino)-pyrimidine 2-aminohydrolase (EC 3.5.4.26), encoded by Adeh_2742 or MetaCyc_GI2Z_2782_MONOMER.
- H(+) + 5-amino-6-(5-phospho-D-ribosylamino)uracil + NADPH <-> 5-amino-6-(5-phospho-D-ribitylamino)uracil + NADP(+) in the intracellular. 5-amino-6-(5-phosphoribitylamino)uracil:NADP+ 1'-oxidoreductase (EC 1.1.1.193), encoded by Adeh_2742 or MetaCyc_GI2Z_2782_MONOMER.
- 5-amino-6-(D-ribitylamino)uracil + phosphate <-> 5-amino-6-(5-phospho-D-ribitylamino)uracil + H2O in the intracellular. R07280 (EC 3.1.3.-), no gene assigned.
- 2 H(+) + flavin mononucleotide + NADPH <-> FMNH2 + NADP(+) in the intracellular. FMNH2:NADP+ oxidoreductase (EC 1.5.1.-, 1.5.1.29, 1.5.1.38, 1.5.1.39), encoded by MetaCyc_GI2Z_3238_MONOMER.
- 2 H(+) + NADH(2-) + flavin mononucleotide <-> FMNH2 + NAD(+) in the intracellular. FMNH2:NAD+ oxidoreductase (EC 1.5.1.-, 1.5.1.29, 1.5.1.39, 1.5.1.41, 1.5.1.42), encoded by MetaCyc_GI2Z_3774_MONOMER.
- H(+) + 1-deoxy-L-glycero-tetrulose 4-phosphate + formate <-> D-ribulose 5-phosphate(2-) in the intracellular. D-ribulose 5-phosphate formate-lyase (L-3,4-dihydroxybutan-2-one 4-phosphate-forming) (EC 4.1.99.12), encoded by Adeh_2740 or MetaCyc_GI2Z_2780_MONOMER.
- H(+) + flavin mononucleotide + ADP <-> riboflavin + ATP in the intracellular. ATP:riboflavin 5'-phosphotransferase (EC 2.7.1.26), encoded by Adeh_0621 or MetaCyc_GI2Z_627_MONOMER.
- H(+) + riboflavin + 5-amino-6-(D-ribitylamino)uracil <-> H(+) + 2 6,7-dimethyl-8-(1-D-ribityl)lumazine in the intracellular. 6,7-Dimethyl-8-(1-D-ribityl)lumazine:6,7-dimethyl-8-(1-D-ribityl)lumazine 2,3-butanediyltransferase (EC 2.5.1.9), encoded by Adeh_2741 or MetaCyc_GI2Z_2779_MONOMER or MetaCyc_GI2Z_2781_MONOMER.
- H(+) + 6,7-dimethyl-8-(1-D-ribityl)lumazine + 2 H2O + phosphate <-> H(+) + 1-deoxy-L-glycero-tetrulose 4-phosphate + 5-amino-6-(D-ribitylamino)uracil in the intracellular. 5-amino-6-(D-ribitylamino)uracil butanedionetransferase (EC 2.5.1.78, 2.5.1.9), encoded by Adeh_2739 or MetaCyc_GI2Z_2779_MONOMER.
- H(+) + CDP + flavin mononucleotide <-> riboflavin + CTP(3-) in the intracellular. CTP:riboflavin 5'-phosphotransferase (EC 2.7.1.161), encoded by Adeh_0621.
- 3 H2O + GTP <-> 2 H(+) + 2-amino-5-formylamino-6-(1-D-ribosylamino)pyrimidin-4(3H)-one 5'-phosphate + 2 phosphate in the intracellular. GTP 8,9-hydrolase (phosphate-forming) (EC 3.5.4.29), encoded by MetaCyc_GI2Z_1856_MONOMER or MetaCyc_GI2Z_4010_MONOMER.